One subsystem of bg11-EX_photon_e:478.046-treatment_7h_40.5Context_Model (extrevaro/e-merlin), a genome-scale metabolic model of an organism or community that the file does not name: 5 reactions and 7 genes.
The model file names no subsystems; reactions are grouped by the subsystem or pathway that their identifiers have in BiGG, VMH, KEGG or MetaCyc, so a group may be only a fragment of its pathway.

1. Glutaminase, EC 1.4.1.13, 1.4.7.1, 3.5.1.2
   H2O + L-Glutamine => L-Glutamate + Ammonium  (cytosol)
   Genes: SGL_RS09060

2. Glutamate Decarboxylase, EC 4.1.1.15
   H+ + L-Glutamate => CO2 + 4-Aminobutanoate  (cytosol)
   Genes: SGL_RS04385

3. Glutamate dehydrogenase (NADP), EC 1.4.1.13, 1.4.1.3, 1.4.1.4
   H2O + NADP+ + L-Glutamate <=> H+ + NADPH + 2-Oxoglutarate + Ammonium  (cytosol)
   Genes: SGL_RS16330

4. Glutamate synthase  NADH2, EC 1.4.1.14
   H+ + NADH + 2-Oxoglutarate + L-Glutamine => NAD+ + 2 L-Glutamate  (cytosol)
   Genes: SGL_RS02895 and SGL_RS04160

5. Glutamine synthetase, EC 6.3.1.2
   ATP C10H12N5O13P3 + L-Glutamate + Ammonium => ADP C10H12N5O10P2 + H+ + Phosphate + L-Glutamine  (cytosol)
   Genes: SGL_RS04340 or SGL_RS11925

Subsystem: Glutamate metabolism